Methylglyoxal Metabolism in an organism or community that the file does not name
Subsystem of Halomonas_M9 (EnuhBlaise/Halomonas-elongata-Genome-Scale-Model), a genome-scale metabolic model of an organism or community that the file does not name. It holds 4 reactions and 9 genes.
The model file names no subsystems; reactions are grouped by the subsystem or pathway that their identifiers have in BiGG, VMH, KEGG or MetaCyc, so a group may be only a fragment of its pathway.

- Dihydroxyacetone phosphate => Methylglyoxal + Phosphate in the cytosol. Methylglyoxal synthase (EC 4.2.3.3), encoded by fig_6666666_879901_peg_3070 (can also be spontaneous).
- H+ + Methylglyoxal + Nicotinamide adenine dinucleotide phosphate - reduced => Acetol + Nicotinamide adenine dinucleotide phosphate in the cytosol. Aldose reductase (methylglyoxal) (EC 1.1.1.-), encoded by fig_6666666_879901_peg_2085 or fig_6666666_879901_peg_2193 or fig_6666666_879901_peg_590.
- Reduced glutathione + Methylglyoxal => (R)-S-Lactoylglutathione in the cytosol. Lactoylglutathione lyase (EC 4.4.1.5), encoded by fig_6666666_879901_peg_1477 or fig_6666666_879901_peg_1943 or fig_6666666_879901_peg_776.
- H2O + (R)-S-Lactoylglutathione => Reduced glutathione + H+ + D-Lactate in the cytosol. Hydroxyacylglutathione hydrolase (EC 3.1.2.6), encoded by fig_6666666_879901_peg_1254 or fig_6666666_879901_peg_261.